One subsystem of iCbes, Genome-scale metabolic model of Cladicellulosiruptor bescii (zhanglab/GEM-iCbes), a genome-scale metabolic model of an organism or community that the file does not name: 7 reactions and 7 genes.

reaction | equation | compartment | EC | gene rule | PMID
(S)-malate:NAD+ oxidoreductase | NAD+ + (S)-Malate <=> NADH + Oxaloacetate + H+ | cytosol | 1.1.1.37, 1.1.1.299 | Athe_1918 | - Closed in the default model.
acetyl-CoA:oxaloacetate C-acetyltransferase (thioester-hydrolysing) | CoA + H+ + Citrate <=> H2O + Acetyl-CoA + Oxaloacetate | cytosol | 2.3.3.1, 2.3.3.3, 2.3.3.16 | Athe_2226 or Athe_0518 | -
isocitrate:NAD+ oxidoreductase (decarboxylating) | NAD+ + Isocitrate <=> NADH + CO2 + 2-Oxoglutarate | cytosol | 1.1.1.41, 1.1.1.286 | Athe_0525 | -
(S)-malate hydro-lyase (fumarate-forming) | (S)-Malate <=> H2O + Fumarate | cytosol | 4.2.1.2 | Athe_0510 and Athe_2746 | -
citrate hydro-lyase (cis-aconitate-forming) | Citrate <=> H2O + cis-Aconitate | cytosol | 4.2.1.3 | Athe_0524 | -
isocitrate hydro-lyase (cis-aconitate-forming) | Isocitrate <=> H2O + cis-Aconitate | cytosol | 4.2.1.3 | Athe_0524 | -
Boundary reactions, cytosol, leaves the system: Succinate.

Genes: Athe_1918, Athe_2226, Athe_0518, Athe_0525, Athe_0510, Athe_2746, Athe_0524

Subsystem: "Citrate cycle (TCA cycle)"